One subsystem of EMBL GEMs Anaerococcus vaginalis PH9, a genome-scale metabolic model of Anaerococcus vaginalis PH9: 9 reactions and 9 genes.
The model file names no subsystems; reactions are grouped by the subsystem or pathway that their identifiers have in BiGG, VMH, KEGG or MetaCyc, so a group may be only a fragment of its pathway.

1. Glucose 6 phosphate isomerase, EC 5.3.1.9
   D-Glucose 6-phosphate ⇌ Beta D glucose 6 phosphate  (cytosol)
   Genes: WP_019116855.1

2. Ribose-5-phosphate isomerase, EC 5.3.1.6
   Alpha-D-Ribose 5-phosphate ⇌ D-Ribulose 5-phosphate  (cytosol)
   Genes: WP_019115830.1 or WP_019116882.1

3. Ribulose 5-phosphate 3-epimerase, EC 5.1.3.1
   D-Ribulose 5-phosphate ⇌ D-Xylulose 5-phosphate  (cytosol)
   Genes: WP_019116116.1

4. Transketolase, EC 2.2.1.1
   Alpha-D-Ribose 5-phosphate + D-Xylulose 5-phosphate ⇌ Glyceraldehyde 3-phosphate + Sedoheptulose 7-phosphate  (cytosol)
   Genes: WP_019115829.1

5. Transaldolase, EC 2.2.1.2
   Glyceraldehyde 3-phosphate + Sedoheptulose 7-phosphate ⇌ D-Erythrose 4-phosphate + D-Fructose 6-phosphate  (cytosol)
   Genes: WP_019116278.1

6. Sedoheptulose 1,7-bisphosphate D-glyceraldehyde-3-phosphate-lyase, EC 4.1.2.13
   Sedoheptulose 1,7-bisphosphate ⇌ Dihydroxyacetone phosphate + D-Erythrose 4-phosphate  (cytosol)
   Genes: WP_019116978.1

7. Transketolase, EC 2.2.1.1
   D-Erythrose 4-phosphate + D-Xylulose 5-phosphate ⇌ D-Fructose 6-phosphate + Glyceraldehyde 3-phosphate  (cytosol)
   Genes: WP_019115829.1

8. Phosphofructokinase (s7p), EC 2.7.1.11
   ATP + Sedoheptulose 7-phosphate → ADP + H+ + Sedoheptulose 1,7-bisphosphate  (cytosol)
   Genes: WP_019116281.1

9. Sedoheptulose-bisphosphatase, EC 3.1.3.37
   H2O + Sedoheptulose 1,7-bisphosphate → Phosphate + Sedoheptulose 7-phosphate  (cytosol)
   Genes: WP_019116903.1

Genes: WP_019116978.1, WP_019116855.1, WP_019116281.1, WP_019116116.1, WP_019115830.1, WP_019116882.1, WP_019116903.1, WP_019116278.1, WP_019115829.1

Subsystem: Pentose phosphate pathway